FUM transport in Acinetobacter baumannii strain 470.2672
Subsystem of iCN718 strain model 470.2672, a genome-scale metabolic model of Acinetobacter baumannii strain 470.2672. It holds 3 reactions and 2 genes.

1. Fumarate reversible transport via symport
   Fumarate [extracellular space] + H+ [extracellular space] => Fumarate [cytosol] + H+ [cytosol]
   Genes: ABAYE2858

2. Fumarate transport via proton symport (2 H)
   Fumarate [extracellular space] + 2 H+ [extracellular space] => Fumarate [cytosol] + 2 H+ [cytosol]
   Genes: ABAYE1202

3. Succinate:fumarate antiporter
   Fumarate [extracellular space] + Succinate [cytosol] => Fumarate [cytosol] + Succinate [extracellular space]